One subsystem of Path2Models BMID000000141816, a genome-scale metabolic model of Streptococcus suis (strain P1/7): 3 reactions and 1 gene.
The model assigns no subsystems; reactions are grouped by the KEGG pathway of their KEGG reaction, so a group may be only a fragment of its pathway. Arrows are two-way because the pipeline did not curate directions.

1. R05657, EC 2.1.1.-
   1-phenanthrol + CH3-R ⇌ L-argininium(1+) + 1-methoxyphenanthrene  (intracellular)
   Genes: SSU0396

2. R09180, EC 2.1.1.-
   CH3-R + 1-Hydroxy-6-methoxypyrene ⇌ 1,6-Dimethoxypyrene + L-argininium(1+)  (intracellular)
   Genes: SSU0396

3. R09177, EC 2.1.1.-
   H(+) + S-adenosyl-L-homocysteine + 1-Methoxypyrene ⇌ S-adenosyl-L-methionine + 1-Hydroxypyrene  (intracellular)
   Genes: SSU0396

Subsystem: Polycyclic aromatic hydrocarbon degradation